Reactions with no subsystem in an organism or community that the file does not name (part 119 of 494)
Subsystem of ME_matrix_GlcAer_WT (opencobra/cobratoolbox), a genome-scale metabolic model of an organism or community that the file does not name. It holds 61636 reactions.

- 405 EF-G.GTP + 40 EF-Tu.GTP.ala1-tRNA + 12 EF-Tu.GTP.ala2-tRNA + 21 EF-Tu.GTP.arg1-tRNA + 21 EF-Tu.GTP.asn1-tRNA + 16 EF-Tu.GTP.asp1-tRNA + 6 EF-Tu.GTP.cysT-tRNA + 10 EF-Tu.GTP.gln1-tRNA + 3 EF-Tu.GTP.gln2-tRNA + 26 EF-Tu.GTP.glu1-tRNA + 35 EF-Tu.GTP.gly1-tRNA + EF-Tu.GTP.glyT-tRNA + 6 EF-Tu.GTP.glyU-tRNA + 13 EF-Tu.GTP.hisR-tRNA + 16 EF-Tu.GTP.ile1-tRNA + 2 EF-Tu.GTP.ile2-tRNA + 20 EF-Tu.GTP.leu1-tRNA + 8 EF-Tu.GTP.leu2-tRNA + 4 EF-Tu.GTP.leuU-tRNA + EF-Tu.GTP.leuW-tRNA + 3 EF-Tu.GTP.leuZ-tRNA + 13 EF-Tu.GTP.lys1-tRNA + 5 EF-Tu.GTP.met1-tRNA + 20 EF-Tu.GTP.phe1-tRNA + 7 EF-Tu.GTP.pro1-tRNA + 3 EF-Tu.GTP.pro2-tRNA + 2 EF-Tu.GTP.proL-tRNA + 5 EF-Tu.GTP.proM-tRNA + EF-Tu.GTP.ser1-tRNA + 4 EF-Tu.GTP.ser2-tRNA + 2 EF-Tu.GTP.ser3-tRNA + 3 EF-Tu.GTP.serT-tRNA + 9 EF-Tu.GTP.serV-tRNA + 11 EF-Tu.GTP.thr1-tRNA + 4 EF-Tu.GTP.thr2-tRNA + 5 EF-Tu.GTP.thr3-tRNA + EF-Tu.GTP.thrU-tRNA + 4 EF-Tu.GTP.trpT-tRNA + 12 EF-Tu.GTP.tyr1-tRNA + 18 EF-Tu.GTP.val1-tRNA + 6 EF-Tu.GTP.val2-tRNA + 6 EF-Tu.GTP.val3-tRNA + 2025 mg2 + rib_ini_b1748_1 -> rib_70_elo1_b1748_1_cplx. tl_elo_b1748_1_rib1, no gene assigned.
- 404 H2O + rib_70_elo1_b1748_1_cplx -> 404 EF-G.GDP + 404 EF-Tu.GDP + 40 ala1_tRNA + 12 ala2_tRNA + 21 arg1_tRNA + 21 asn1_tRNA + 16 asp1_tRNA + 6 cysT_tRNA + fmet_tRNA + 10 gln1_tRNA + 3 gln2_tRNA + 26 glu1_tRNA + 35 gly1_tRNA + glyT_tRNA + 6 glyU_tRNA + 808 H+ + 13 hisR_tRNA + 16 ile1_tRNA + 2 ile2_tRNA + 20 leu1_tRNA + 8 leu2_tRNA + 4 leuU_tRNA + leuW_tRNA + 3 leuZ_tRNA + 13 lys1_tRNA + 5 met1_tRNA + 2025 mg2 + 20 phe1_tRNA + 808 Phosphate + 7 pro1_tRNA + 3 pro2_tRNA + 2 proL_tRNA + 5 proM_tRNA + rib_70_elo2_b1748_1_cplx + ser1_tRNA + 4 ser2_tRNA + 2 ser3_tRNA + 2 serT_tRNA + 9 serV_tRNA + 11 thr1_tRNA + 4 thr2_tRNA + 5 thr3_tRNA + thrU_tRNA + 4 trpT_tRNA + 12 tyr1_tRNA + 18 val1_tRNA + 6 val2_tRNA + 6 val3_tRNA. tl_elo_b1748_1_rib2, no gene assigned.
- 9315 EF-G.GTP + 920 EF-Tu.GTP.ala1-tRNA + 276 EF-Tu.GTP.ala2-tRNA + 483 EF-Tu.GTP.arg1-tRNA + 483 EF-Tu.GTP.asn1-tRNA + 368 EF-Tu.GTP.asp1-tRNA + 138 EF-Tu.GTP.cysT-tRNA + 230 EF-Tu.GTP.gln1-tRNA + 69 EF-Tu.GTP.gln2-tRNA + 598 EF-Tu.GTP.glu1-tRNA + 805 EF-Tu.GTP.gly1-tRNA + 23 EF-Tu.GTP.glyT-tRNA + 138 EF-Tu.GTP.glyU-tRNA + 299 EF-Tu.GTP.hisR-tRNA + 368 EF-Tu.GTP.ile1-tRNA + 46 EF-Tu.GTP.ile2-tRNA + 460 EF-Tu.GTP.leu1-tRNA + 184 EF-Tu.GTP.leu2-tRNA + 92 EF-Tu.GTP.leuU-tRNA + 23 EF-Tu.GTP.leuW-tRNA + 69 EF-Tu.GTP.leuZ-tRNA + 299 EF-Tu.GTP.lys1-tRNA + 115 EF-Tu.GTP.met1-tRNA + 460 EF-Tu.GTP.phe1-tRNA + 161 EF-Tu.GTP.pro1-tRNA + 69 EF-Tu.GTP.pro2-tRNA + 46 EF-Tu.GTP.proL-tRNA + 115 EF-Tu.GTP.proM-tRNA + 23 EF-Tu.GTP.ser1-tRNA + 92 EF-Tu.GTP.ser2-tRNA + 46 EF-Tu.GTP.ser3-tRNA + 69 EF-Tu.GTP.serT-tRNA + 207 EF-Tu.GTP.serV-tRNA + 253 EF-Tu.GTP.thr1-tRNA + 92 EF-Tu.GTP.thr2-tRNA + 115 EF-Tu.GTP.thr3-tRNA + 23 EF-Tu.GTP.thrU-tRNA + 92 EF-Tu.GTP.trpT-tRNA + 276 EF-Tu.GTP.tyr1-tRNA + 414 EF-Tu.GTP.val1-tRNA + 138 EF-Tu.GTP.val2-tRNA + 138 EF-Tu.GTP.val3-tRNA + 46575 mg2 + rib_ini_b1748_23 -> rib_70_elo1_b1748_23_cplx. tl_elo_b1748_23_rib1, no gene assigned.
- 9292 H2O + rib_70_elo1_b1748_23_cplx -> 9292 EF-G.GDP + 9292 EF-Tu.GDP + 920 ala1_tRNA + 276 ala2_tRNA + 483 arg1_tRNA + 483 asn1_tRNA + 368 asp1_tRNA + 138 cysT_tRNA + 23 fmet_tRNA + 230 gln1_tRNA + 69 gln2_tRNA + 598 glu1_tRNA + 805 gly1_tRNA + 23 glyT_tRNA + 138 glyU_tRNA + 18584 H+ + 299 hisR_tRNA + 368 ile1_tRNA + 46 ile2_tRNA + 460 leu1_tRNA + 184 leu2_tRNA + 92 leuU_tRNA + 23 leuW_tRNA + 69 leuZ_tRNA + 299 lys1_tRNA + 115 met1_tRNA + 46575 mg2 + 460 phe1_tRNA + 18584 Phosphate + 161 pro1_tRNA + 69 pro2_tRNA + 46 proL_tRNA + 115 proM_tRNA + rib_70_elo2_b1748_23_cplx + 23 ser1_tRNA + 92 ser2_tRNA + 46 ser3_tRNA + 46 serT_tRNA + 207 serV_tRNA + 253 thr1_tRNA + 92 thr2_tRNA + 115 thr3_tRNA + 23 thrU_tRNA + 92 trpT_tRNA + 276 tyr1_tRNA + 414 val1_tRNA + 138 val2_tRNA + 138 val3_tRNA. tl_elo_b1748_23_rib2, no gene assigned.
- 134 EF-G.GTP + 11 EF-Tu.GTP.ala1-tRNA + 9 EF-Tu.GTP.ala2-tRNA + 6 EF-Tu.GTP.arg1-tRNA + EF-Tu.GTP.argU-tRNA + 2 EF-Tu.GTP.argX-tRNA + 6 EF-Tu.GTP.asp1-tRNA + EF-Tu.GTP.cysT-tRNA + 7 EF-Tu.GTP.gln1-tRNA + 2 EF-Tu.GTP.gln2-tRNA + 15 EF-Tu.GTP.glu1-tRNA + 5 EF-Tu.GTP.gly1-tRNA + EF-Tu.GTP.glyT-tRNA + 2 EF-Tu.GTP.glyU-tRNA + 7 EF-Tu.GTP.hisR-tRNA + 8 EF-Tu.GTP.ile1-tRNA + 5 EF-Tu.GTP.leu1-tRNA + 2 EF-Tu.GTP.leuU-tRNA + 7 EF-Tu.GTP.leuZ-tRNA + 3 EF-Tu.GTP.lys1-tRNA + 2 EF-Tu.GTP.met1-tRNA + 3 EF-Tu.GTP.phe1-tRNA + 2 EF-Tu.GTP.pro1-tRNA + 2 EF-Tu.GTP.pro2-tRNA + 2 EF-Tu.GTP.proL-tRNA + 2 EF-Tu.GTP.proM-tRNA + EF-Tu.GTP.ser3-tRNA + EF-Tu.GTP.serT-tRNA + 3 EF-Tu.GTP.serV-tRNA + EF-Tu.GTP.thr2-tRNA + EF-Tu.GTP.thr3-tRNA + 3 EF-Tu.GTP.trpT-tRNA + 2 EF-Tu.GTP.tyr1-tRNA + 3 EF-Tu.GTP.val1-tRNA + 2 EF-Tu.GTP.val2-tRNA + 4 EF-Tu.GTP.val3-tRNA + 670 mg2 + rib_ini_b1759_1 -> rib_70_elo1_b1759_1_cplx. tl_elo_b1759_1_rib1, no gene assigned.
- 133 H2O + rib_70_elo1_b1759_1_cplx -> 133 EF-G.GDP + 133 EF-Tu.GDP + 11 ala1_tRNA + 9 ala2_tRNA + 6 arg1_tRNA + argU_tRNA + 2 argX_tRNA + 5 asp1_tRNA + cysT_tRNA + fmet_tRNA + 7 gln1_tRNA + 2 gln2_tRNA + 15 glu1_tRNA + 5 gly1_tRNA + glyT_tRNA + 2 glyU_tRNA + 266 H+ + 7 hisR_tRNA + 8 ile1_tRNA + 5 leu1_tRNA + 2 leuU_tRNA + 7 leuZ_tRNA + 3 lys1_tRNA + 2 met1_tRNA + 670 mg2 + 3 phe1_tRNA + 266 Phosphate + 2 pro1_tRNA + 2 pro2_tRNA + 2 proL_tRNA + 2 proM_tRNA + rib_70_elo2_b1759_1_cplx + ser3_tRNA + serT_tRNA + 3 serV_tRNA + thr2_tRNA + thr3_tRNA + 3 trpT_tRNA + 2 tyr1_tRNA + 3 val1_tRNA + 2 val2_tRNA + 4 val3_tRNA. tl_elo_b1759_1_rib2, no gene assigned.
- 402 EF-G.GTP + 33 EF-Tu.GTP.ala1-tRNA + 27 EF-Tu.GTP.ala2-tRNA + 18 EF-Tu.GTP.arg1-tRNA + 3 EF-Tu.GTP.argU-tRNA + 6 EF-Tu.GTP.argX-tRNA + 18 EF-Tu.GTP.asp1-tRNA + 3 EF-Tu.GTP.cysT-tRNA + 21 EF-Tu.GTP.gln1-tRNA + 6 EF-Tu.GTP.gln2-tRNA + 45 EF-Tu.GTP.glu1-tRNA + 15 EF-Tu.GTP.gly1-tRNA + 3 EF-Tu.GTP.glyT-tRNA + 6 EF-Tu.GTP.glyU-tRNA + 21 EF-Tu.GTP.hisR-tRNA + 24 EF-Tu.GTP.ile1-tRNA + 15 EF-Tu.GTP.leu1-tRNA + 6 EF-Tu.GTP.leuU-tRNA + 21 EF-Tu.GTP.leuZ-tRNA + 9 EF-Tu.GTP.lys1-tRNA + 6 EF-Tu.GTP.met1-tRNA + 9 EF-Tu.GTP.phe1-tRNA + 6 EF-Tu.GTP.pro1-tRNA + 6 EF-Tu.GTP.pro2-tRNA + 6 EF-Tu.GTP.proL-tRNA + 6 EF-Tu.GTP.proM-tRNA + 3 EF-Tu.GTP.ser3-tRNA + 3 EF-Tu.GTP.serT-tRNA + 9 EF-Tu.GTP.serV-tRNA + 3 EF-Tu.GTP.thr2-tRNA + 3 EF-Tu.GTP.thr3-tRNA + 9 EF-Tu.GTP.trpT-tRNA + 6 EF-Tu.GTP.tyr1-tRNA + 9 EF-Tu.GTP.val1-tRNA + 6 EF-Tu.GTP.val2-tRNA + 12 EF-Tu.GTP.val3-tRNA + 2010 mg2 + rib_ini_b1759_3 -> rib_70_elo1_b1759_3_cplx. tl_elo_b1759_3_rib1, no gene assigned.
- 399 H2O + rib_70_elo1_b1759_3_cplx -> 399 EF-G.GDP + 399 EF-Tu.GDP + 33 ala1_tRNA + 27 ala2_tRNA + 18 arg1_tRNA + 3 argU_tRNA + 6 argX_tRNA + 15 asp1_tRNA + 3 cysT_tRNA + 3 fmet_tRNA + 21 gln1_tRNA + 6 gln2_tRNA + 45 glu1_tRNA + 15 gly1_tRNA + 3 glyT_tRNA + 6 glyU_tRNA + 798 H+ + 21 hisR_tRNA + 24 ile1_tRNA + 15 leu1_tRNA + 6 leuU_tRNA + 21 leuZ_tRNA + 9 lys1_tRNA + 6 met1_tRNA + 2010 mg2 + 9 phe1_tRNA + 798 Phosphate + 6 pro1_tRNA + 6 pro2_tRNA + 6 proL_tRNA + 6 proM_tRNA + rib_70_elo2_b1759_3_cplx + 3 ser3_tRNA + 3 serT_tRNA + 9 serV_tRNA + 3 thr2_tRNA + 3 thr3_tRNA + 9 trpT_tRNA + 6 tyr1_tRNA + 9 val1_tRNA + 6 val2_tRNA + 12 val3_tRNA. tl_elo_b1759_3_rib2, no gene assigned.
- 938 EF-G.GTP + 77 EF-Tu.GTP.ala1-tRNA + 63 EF-Tu.GTP.ala2-tRNA + 42 EF-Tu.GTP.arg1-tRNA + 7 EF-Tu.GTP.argU-tRNA + 14 EF-Tu.GTP.argX-tRNA + 42 EF-Tu.GTP.asp1-tRNA + 7 EF-Tu.GTP.cysT-tRNA + 49 EF-Tu.GTP.gln1-tRNA + 14 EF-Tu.GTP.gln2-tRNA + 105 EF-Tu.GTP.glu1-tRNA + 35 EF-Tu.GTP.gly1-tRNA + 7 EF-Tu.GTP.glyT-tRNA + 14 EF-Tu.GTP.glyU-tRNA + 49 EF-Tu.GTP.hisR-tRNA + 56 EF-Tu.GTP.ile1-tRNA + 35 EF-Tu.GTP.leu1-tRNA + 14 EF-Tu.GTP.leuU-tRNA + 49 EF-Tu.GTP.leuZ-tRNA + 21 EF-Tu.GTP.lys1-tRNA + 14 EF-Tu.GTP.met1-tRNA + 21 EF-Tu.GTP.phe1-tRNA + 14 EF-Tu.GTP.pro1-tRNA + 14 EF-Tu.GTP.pro2-tRNA + 14 EF-Tu.GTP.proL-tRNA + 14 EF-Tu.GTP.proM-tRNA + 7 EF-Tu.GTP.ser3-tRNA + 7 EF-Tu.GTP.serT-tRNA + 21 EF-Tu.GTP.serV-tRNA + 7 EF-Tu.GTP.thr2-tRNA + 7 EF-Tu.GTP.thr3-tRNA + 21 EF-Tu.GTP.trpT-tRNA + 14 EF-Tu.GTP.tyr1-tRNA + 21 EF-Tu.GTP.val1-tRNA + 14 EF-Tu.GTP.val2-tRNA + 28 EF-Tu.GTP.val3-tRNA + 4690 mg2 + rib_ini_b1759_7 -> rib_70_elo1_b1759_7_cplx. tl_elo_b1759_7_rib1, no gene assigned.
- 931 H2O + rib_70_elo1_b1759_7_cplx -> 931 EF-G.GDP + 931 EF-Tu.GDP + 77 ala1_tRNA + 63 ala2_tRNA + 42 arg1_tRNA + 7 argU_tRNA + 14 argX_tRNA + 35 asp1_tRNA + 7 cysT_tRNA + 7 fmet_tRNA + 49 gln1_tRNA + 14 gln2_tRNA + 105 glu1_tRNA + 35 gly1_tRNA + 7 glyT_tRNA + 14 glyU_tRNA + 1862 H+ + 49 hisR_tRNA + 56 ile1_tRNA + 35 leu1_tRNA + 14 leuU_tRNA + 49 leuZ_tRNA + 21 lys1_tRNA + 14 met1_tRNA + 4690 mg2 + 21 phe1_tRNA + 1862 Phosphate + 14 pro1_tRNA + 14 pro2_tRNA + 14 proL_tRNA + 14 proM_tRNA + rib_70_elo2_b1759_7_cplx + 7 ser3_tRNA + 7 serT_tRNA + 21 serV_tRNA + 7 thr2_tRNA + 7 thr3_tRNA + 21 trpT_tRNA + 14 tyr1_tRNA + 21 val1_tRNA + 14 val2_tRNA + 28 val3_tRNA. tl_elo_b1759_7_rib2, no gene assigned.
- 5798 EF-G.GTP + 403 EF-Tu.GTP.ala1-tRNA + 208 EF-Tu.GTP.ala2-tRNA + 286 EF-Tu.GTP.arg1-tRNA + 221 EF-Tu.GTP.asn1-tRNA + 247 EF-Tu.GTP.asp1-tRNA + 52 EF-Tu.GTP.cysT-tRNA + 195 EF-Tu.GTP.gln1-tRNA + 104 EF-Tu.GTP.gln2-tRNA + 403 EF-Tu.GTP.glu1-tRNA + 559 EF-Tu.GTP.gly1-tRNA + 26 EF-Tu.GTP.glyT-tRNA + 52 EF-Tu.GTP.glyU-tRNA + 130 EF-Tu.GTP.hisR-tRNA + 208 EF-Tu.GTP.ile1-tRNA + 13 EF-Tu.GTP.ile2-tRNA + 234 EF-Tu.GTP.leu1-tRNA + 13 EF-Tu.GTP.leu2-tRNA + 156 EF-Tu.GTP.leuU-tRNA + 39 EF-Tu.GTP.leuW-tRNA + 13 EF-Tu.GTP.leuZ-tRNA + 286 EF-Tu.GTP.lys1-tRNA + 221 EF-Tu.GTP.met1-tRNA + 286 EF-Tu.GTP.phe1-tRNA + 156 EF-Tu.GTP.pro1-tRNA + 26 EF-Tu.GTP.pro2-tRNA + 13 EF-Tu.GTP.proM-tRNA + 65 EF-Tu.GTP.ser1-tRNA + 52 EF-Tu.GTP.ser2-tRNA + 13 EF-Tu.GTP.ser3-tRNA + 65 EF-Tu.GTP.serT-tRNA + 91 EF-Tu.GTP.serV-tRNA + 143 EF-Tu.GTP.thr1-tRNA + 78 EF-Tu.GTP.thr2-tRNA + 13 EF-Tu.GTP.thr3-tRNA + 52 EF-Tu.GTP.thrU-tRNA + 65 EF-Tu.GTP.trpT-tRNA + 130 EF-Tu.GTP.tyr1-tRNA + 169 EF-Tu.GTP.val1-tRNA + 104 EF-Tu.GTP.val2-tRNA + 208 EF-Tu.GTP.val3-tRNA + 28990 mg2 + rib_ini_b1761_13 -> rib_70_elo1_b1761_13_cplx. tl_elo_b1761_13_rib1, no gene assigned.
- 5785 H2O + rib_70_elo1_b1761_13_cplx -> 5785 EF-G.GDP + 5785 EF-Tu.GDP + 403 ala1_tRNA + 208 ala2_tRNA + 286 arg1_tRNA + 221 asn1_tRNA + 247 asp1_tRNA + 52 cysT_tRNA + 13 fmet_tRNA + 195 gln1_tRNA + 104 gln2_tRNA + 403 glu1_tRNA + 559 gly1_tRNA + 26 glyT_tRNA + 52 glyU_tRNA + 11570 H+ + 130 hisR_tRNA + 195 ile1_tRNA + 13 ile2_tRNA + 234 leu1_tRNA + 13 leu2_tRNA + 156 leuU_tRNA + 39 leuW_tRNA + 13 leuZ_tRNA + 286 lys1_tRNA + 221 met1_tRNA + 28990 mg2 + 286 phe1_tRNA + 11570 Phosphate + 156 pro1_tRNA + 26 pro2_tRNA + 13 proM_tRNA + rib_70_elo2_b1761_13_cplx + 65 ser1_tRNA + 52 ser2_tRNA + 13 ser3_tRNA + 65 serT_tRNA + 91 serV_tRNA + 143 thr1_tRNA + 78 thr2_tRNA + 13 thr3_tRNA + 52 thrU_tRNA + 65 trpT_tRNA + 130 tyr1_tRNA + 169 val1_tRNA + 104 val2_tRNA + 208 val3_tRNA. tl_elo_b1761_13_rib2, no gene assigned.
- 446 EF-G.GTP + 31 EF-Tu.GTP.ala1-tRNA + 16 EF-Tu.GTP.ala2-tRNA + 22 EF-Tu.GTP.arg1-tRNA + 17 EF-Tu.GTP.asn1-tRNA + 19 EF-Tu.GTP.asp1-tRNA + 4 EF-Tu.GTP.cysT-tRNA + 15 EF-Tu.GTP.gln1-tRNA + 8 EF-Tu.GTP.gln2-tRNA + 31 EF-Tu.GTP.glu1-tRNA + 43 EF-Tu.GTP.gly1-tRNA + 2 EF-Tu.GTP.glyT-tRNA + 4 EF-Tu.GTP.glyU-tRNA + 10 EF-Tu.GTP.hisR-tRNA + 16 EF-Tu.GTP.ile1-tRNA + EF-Tu.GTP.ile2-tRNA + 18 EF-Tu.GTP.leu1-tRNA + EF-Tu.GTP.leu2-tRNA + 12 EF-Tu.GTP.leuU-tRNA + 3 EF-Tu.GTP.leuW-tRNA + EF-Tu.GTP.leuZ-tRNA + 22 EF-Tu.GTP.lys1-tRNA + 17 EF-Tu.GTP.met1-tRNA + 22 EF-Tu.GTP.phe1-tRNA + 12 EF-Tu.GTP.pro1-tRNA + 2 EF-Tu.GTP.pro2-tRNA + EF-Tu.GTP.proM-tRNA + 5 EF-Tu.GTP.ser1-tRNA + 4 EF-Tu.GTP.ser2-tRNA + EF-Tu.GTP.ser3-tRNA + 5 EF-Tu.GTP.serT-tRNA + 7 EF-Tu.GTP.serV-tRNA + 11 EF-Tu.GTP.thr1-tRNA + 6 EF-Tu.GTP.thr2-tRNA + EF-Tu.GTP.thr3-tRNA + 4 EF-Tu.GTP.thrU-tRNA + 5 EF-Tu.GTP.trpT-tRNA + 10 EF-Tu.GTP.tyr1-tRNA + 13 EF-Tu.GTP.val1-tRNA + 8 EF-Tu.GTP.val2-tRNA + 16 EF-Tu.GTP.val3-tRNA + 2230 mg2 + rib_ini_b1761_1 -> rib_70_elo1_b1761_1_cplx. tl_elo_b1761_1_rib1, no gene assigned.
- 445 H2O + rib_70_elo1_b1761_1_cplx -> 445 EF-G.GDP + 445 EF-Tu.GDP + 31 ala1_tRNA + 16 ala2_tRNA + 22 arg1_tRNA + 17 asn1_tRNA + 19 asp1_tRNA + 4 cysT_tRNA + fmet_tRNA + 15 gln1_tRNA + 8 gln2_tRNA + 31 glu1_tRNA + 43 gly1_tRNA + 2 glyT_tRNA + 4 glyU_tRNA + 890 H+ + 10 hisR_tRNA + 15 ile1_tRNA + ile2_tRNA + 18 leu1_tRNA + leu2_tRNA + 12 leuU_tRNA + 3 leuW_tRNA + leuZ_tRNA + 22 lys1_tRNA + 17 met1_tRNA + 2230 mg2 + 22 phe1_tRNA + 890 Phosphate + 12 pro1_tRNA + 2 pro2_tRNA + proM_tRNA + rib_70_elo2_b1761_1_cplx + 5 ser1_tRNA + 4 ser2_tRNA + ser3_tRNA + 5 serT_tRNA + 7 serV_tRNA + 11 thr1_tRNA + 6 thr2_tRNA + thr3_tRNA + 4 thrU_tRNA + 5 trpT_tRNA + 10 tyr1_tRNA + 13 val1_tRNA + 8 val2_tRNA + 16 val3_tRNA. tl_elo_b1761_1_rib2, no gene assigned.
- 11596 EF-G.GTP + 806 EF-Tu.GTP.ala1-tRNA + 416 EF-Tu.GTP.ala2-tRNA + 572 EF-Tu.GTP.arg1-tRNA + 442 EF-Tu.GTP.asn1-tRNA + 494 EF-Tu.GTP.asp1-tRNA + 104 EF-Tu.GTP.cysT-tRNA + 390 EF-Tu.GTP.gln1-tRNA + 208 EF-Tu.GTP.gln2-tRNA + 806 EF-Tu.GTP.glu1-tRNA + 1118 EF-Tu.GTP.gly1-tRNA + 52 EF-Tu.GTP.glyT-tRNA + 104 EF-Tu.GTP.glyU-tRNA + 260 EF-Tu.GTP.hisR-tRNA + 416 EF-Tu.GTP.ile1-tRNA + 26 EF-Tu.GTP.ile2-tRNA + 468 EF-Tu.GTP.leu1-tRNA + 26 EF-Tu.GTP.leu2-tRNA + 312 EF-Tu.GTP.leuU-tRNA + 78 EF-Tu.GTP.leuW-tRNA + 26 EF-Tu.GTP.leuZ-tRNA + 572 EF-Tu.GTP.lys1-tRNA + 442 EF-Tu.GTP.met1-tRNA + 572 EF-Tu.GTP.phe1-tRNA + 312 EF-Tu.GTP.pro1-tRNA + 52 EF-Tu.GTP.pro2-tRNA + 26 EF-Tu.GTP.proM-tRNA + 130 EF-Tu.GTP.ser1-tRNA + 104 EF-Tu.GTP.ser2-tRNA + 26 EF-Tu.GTP.ser3-tRNA + 130 EF-Tu.GTP.serT-tRNA + 182 EF-Tu.GTP.serV-tRNA + 286 EF-Tu.GTP.thr1-tRNA + 156 EF-Tu.GTP.thr2-tRNA + 26 EF-Tu.GTP.thr3-tRNA + 104 EF-Tu.GTP.thrU-tRNA + 130 EF-Tu.GTP.trpT-tRNA + 260 EF-Tu.GTP.tyr1-tRNA + 338 EF-Tu.GTP.val1-tRNA + 208 EF-Tu.GTP.val2-tRNA + 416 EF-Tu.GTP.val3-tRNA + 57980 mg2 + rib_ini_b1761_26 -> rib_70_elo1_b1761_26_cplx. tl_elo_b1761_26_rib1, no gene assigned.
- 11570 H2O + rib_70_elo1_b1761_26_cplx -> 11570 EF-G.GDP + 11570 EF-Tu.GDP + 806 ala1_tRNA + 416 ala2_tRNA + 572 arg1_tRNA + 442 asn1_tRNA + 494 asp1_tRNA + 104 cysT_tRNA + 26 fmet_tRNA + 390 gln1_tRNA + 208 gln2_tRNA + 806 glu1_tRNA + 1118 gly1_tRNA + 52 glyT_tRNA + 104 glyU_tRNA + 23140 H+ + 260 hisR_tRNA + 390 ile1_tRNA + 26 ile2_tRNA + 468 leu1_tRNA + 26 leu2_tRNA + 312 leuU_tRNA + 78 leuW_tRNA + 26 leuZ_tRNA + 572 lys1_tRNA + 442 met1_tRNA + 57980 mg2 + 572 phe1_tRNA + 23140 Phosphate + 312 pro1_tRNA + 52 pro2_tRNA + 26 proM_tRNA + rib_70_elo2_b1761_26_cplx + 130 ser1_tRNA + 104 ser2_tRNA + 26 ser3_tRNA + 130 serT_tRNA + 182 serV_tRNA + 286 thr1_tRNA + 156 thr2_tRNA + 26 thr3_tRNA + 104 thrU_tRNA + 130 trpT_tRNA + 260 tyr1_tRNA + 338 val1_tRNA + 208 val2_tRNA + 416 val3_tRNA. tl_elo_b1761_26_rib2, no gene assigned.
- 12388 EF-G.GTP + 969 EF-Tu.GTP.ala1-tRNA + 304 EF-Tu.GTP.ala2-tRNA + 798 EF-Tu.GTP.arg1-tRNA + 171 EF-Tu.GTP.argX-tRNA + 342 EF-Tu.GTP.asn1-tRNA + 760 EF-Tu.GTP.asp1-tRNA + 228 EF-Tu.GTP.cysT-tRNA + 437 EF-Tu.GTP.gln1-tRNA + 190 EF-Tu.GTP.gln2-tRNA + 836 EF-Tu.GTP.glu1-tRNA + 437 EF-Tu.GTP.gly1-tRNA + 76 EF-Tu.GTP.glyT-tRNA + 190 EF-Tu.GTP.glyU-tRNA + 323 EF-Tu.GTP.hisR-tRNA + 627 EF-Tu.GTP.ile1-tRNA + 57 EF-Tu.GTP.ile2-tRNA + 627 EF-Tu.GTP.leu1-tRNA + 190 EF-Tu.GTP.leu2-tRNA + 247 EF-Tu.GTP.leuU-tRNA + 57 EF-Tu.GTP.leuW-tRNA + 57 EF-Tu.GTP.leuZ-tRNA + 722 EF-Tu.GTP.lys1-tRNA + 133 EF-Tu.GTP.met1-tRNA + 418 EF-Tu.GTP.phe1-tRNA + 494 EF-Tu.GTP.pro1-tRNA + 57 EF-Tu.GTP.pro2-tRNA + 76 EF-Tu.GTP.proL-tRNA + 133 EF-Tu.GTP.proM-tRNA + 95 EF-Tu.GTP.ser1-tRNA + 57 EF-Tu.GTP.ser2-tRNA + 76 EF-Tu.GTP.ser3-tRNA + 38 EF-Tu.GTP.serT-tRNA + 323 EF-Tu.GTP.serV-tRNA + 266 EF-Tu.GTP.thr1-tRNA + 19 EF-Tu.GTP.thr2-tRNA + 190 EF-Tu.GTP.thr3-tRNA + 57 EF-Tu.GTP.thrU-tRNA + 152 EF-Tu.GTP.trpT-tRNA + 304 EF-Tu.GTP.tyr1-tRNA + 570 EF-Tu.GTP.val1-tRNA + 171 EF-Tu.GTP.val2-tRNA + 114 EF-Tu.GTP.val3-tRNA + 61940 mg2 + rib_ini_b1763_19 -> rib_70_elo1_b1763_19_cplx. tl_elo_b1763_19_rib1, no gene assigned.
- 12369 H2O + rib_70_elo1_b1763_19_cplx -> 12369 EF-G.GDP + 12369 EF-Tu.GDP + 950 ala1_tRNA + 304 ala2_tRNA + 798 arg1_tRNA + 171 argX_tRNA + 342 asn1_tRNA + 760 asp1_tRNA + 228 cysT_tRNA + 19 fmet_tRNA + 437 gln1_tRNA + 190 gln2_tRNA + 836 glu1_tRNA + 437 gly1_tRNA + 76 glyT_tRNA + 190 glyU_tRNA + 24738 H+ + 323 hisR_tRNA + 627 ile1_tRNA + 57 ile2_tRNA + 627 leu1_tRNA + 190 leu2_tRNA + 247 leuU_tRNA + 57 leuW_tRNA + 57 leuZ_tRNA + 722 lys1_tRNA + 133 met1_tRNA + 61940 mg2 + 418 phe1_tRNA + 24738 Phosphate + 494 pro1_tRNA + 57 pro2_tRNA + 76 proL_tRNA + 133 proM_tRNA + rib_70_elo2_b1763_19_cplx + 95 ser1_tRNA + 57 ser2_tRNA + 76 ser3_tRNA + 38 serT_tRNA + 323 serV_tRNA + 266 thr1_tRNA + 19 thr2_tRNA + 190 thr3_tRNA + 57 thrU_tRNA + 152 trpT_tRNA + 304 tyr1_tRNA + 570 val1_tRNA + 171 val2_tRNA + 114 val3_tRNA. tl_elo_b1763_19_rib2, no gene assigned.
- 652 EF-G.GTP + 51 EF-Tu.GTP.ala1-tRNA + 16 EF-Tu.GTP.ala2-tRNA + 42 EF-Tu.GTP.arg1-tRNA + 9 EF-Tu.GTP.argX-tRNA + 18 EF-Tu.GTP.asn1-tRNA + 40 EF-Tu.GTP.asp1-tRNA + 12 EF-Tu.GTP.cysT-tRNA + 23 EF-Tu.GTP.gln1-tRNA + 10 EF-Tu.GTP.gln2-tRNA + 44 EF-Tu.GTP.glu1-tRNA + 23 EF-Tu.GTP.gly1-tRNA + 4 EF-Tu.GTP.glyT-tRNA + 10 EF-Tu.GTP.glyU-tRNA + 17 EF-Tu.GTP.hisR-tRNA + 33 EF-Tu.GTP.ile1-tRNA + 3 EF-Tu.GTP.ile2-tRNA + 33 EF-Tu.GTP.leu1-tRNA + 10 EF-Tu.GTP.leu2-tRNA + 13 EF-Tu.GTP.leuU-tRNA + 3 EF-Tu.GTP.leuW-tRNA + 3 EF-Tu.GTP.leuZ-tRNA + 38 EF-Tu.GTP.lys1-tRNA + 7 EF-Tu.GTP.met1-tRNA + 22 EF-Tu.GTP.phe1-tRNA + 26 EF-Tu.GTP.pro1-tRNA + 3 EF-Tu.GTP.pro2-tRNA + 4 EF-Tu.GTP.proL-tRNA + 7 EF-Tu.GTP.proM-tRNA + 5 EF-Tu.GTP.ser1-tRNA + 3 EF-Tu.GTP.ser2-tRNA + 4 EF-Tu.GTP.ser3-tRNA + 2 EF-Tu.GTP.serT-tRNA + 17 EF-Tu.GTP.serV-tRNA + 14 EF-Tu.GTP.thr1-tRNA + EF-Tu.GTP.thr2-tRNA + 10 EF-Tu.GTP.thr3-tRNA + 3 EF-Tu.GTP.thrU-tRNA + 8 EF-Tu.GTP.trpT-tRNA + 16 EF-Tu.GTP.tyr1-tRNA + 30 EF-Tu.GTP.val1-tRNA + 9 EF-Tu.GTP.val2-tRNA + 6 EF-Tu.GTP.val3-tRNA + 3260 mg2 + rib_ini_b1763_1 -> rib_70_elo1_b1763_1_cplx. tl_elo_b1763_1_rib1, no gene assigned.
- 651 H2O + rib_70_elo1_b1763_1_cplx -> 651 EF-G.GDP + 651 EF-Tu.GDP + 50 ala1_tRNA + 16 ala2_tRNA + 42 arg1_tRNA + 9 argX_tRNA + 18 asn1_tRNA + 40 asp1_tRNA + 12 cysT_tRNA + fmet_tRNA + 23 gln1_tRNA + 10 gln2_tRNA + 44 glu1_tRNA + 23 gly1_tRNA + 4 glyT_tRNA + 10 glyU_tRNA + 1302 H+ + 17 hisR_tRNA + 33 ile1_tRNA + 3 ile2_tRNA + 33 leu1_tRNA + 10 leu2_tRNA + 13 leuU_tRNA + 3 leuW_tRNA + 3 leuZ_tRNA + 38 lys1_tRNA + 7 met1_tRNA + 3260 mg2 + 22 phe1_tRNA + 1302 Phosphate + 26 pro1_tRNA + 3 pro2_tRNA + 4 proL_tRNA + 7 proM_tRNA + rib_70_elo2_b1763_1_cplx + 5 ser1_tRNA + 3 ser2_tRNA + 4 ser3_tRNA + 2 serT_tRNA + 17 serV_tRNA + 14 thr1_tRNA + thr2_tRNA + 10 thr3_tRNA + 3 thrU_tRNA + 8 trpT_tRNA + 16 tyr1_tRNA + 30 val1_tRNA + 9 val2_tRNA + 6 val3_tRNA. tl_elo_b1763_1_rib2, no gene assigned.
- 24776 EF-G.GTP + 1938 EF-Tu.GTP.ala1-tRNA + 608 EF-Tu.GTP.ala2-tRNA + 1596 EF-Tu.GTP.arg1-tRNA + 342 EF-Tu.GTP.argX-tRNA + 684 EF-Tu.GTP.asn1-tRNA + 1520 EF-Tu.GTP.asp1-tRNA + 456 EF-Tu.GTP.cysT-tRNA + 874 EF-Tu.GTP.gln1-tRNA + 380 EF-Tu.GTP.gln2-tRNA + 1672 EF-Tu.GTP.glu1-tRNA + 874 EF-Tu.GTP.gly1-tRNA + 152 EF-Tu.GTP.glyT-tRNA + 380 EF-Tu.GTP.glyU-tRNA + 646 EF-Tu.GTP.hisR-tRNA + 1254 EF-Tu.GTP.ile1-tRNA + 114 EF-Tu.GTP.ile2-tRNA + 1254 EF-Tu.GTP.leu1-tRNA + 380 EF-Tu.GTP.leu2-tRNA + 494 EF-Tu.GTP.leuU-tRNA + 114 EF-Tu.GTP.leuW-tRNA + 114 EF-Tu.GTP.leuZ-tRNA + 1444 EF-Tu.GTP.lys1-tRNA + 266 EF-Tu.GTP.met1-tRNA + 836 EF-Tu.GTP.phe1-tRNA + 988 EF-Tu.GTP.pro1-tRNA + 114 EF-Tu.GTP.pro2-tRNA + 152 EF-Tu.GTP.proL-tRNA + 266 EF-Tu.GTP.proM-tRNA + 190 EF-Tu.GTP.ser1-tRNA + 114 EF-Tu.GTP.ser2-tRNA + 152 EF-Tu.GTP.ser3-tRNA + 76 EF-Tu.GTP.serT-tRNA + 646 EF-Tu.GTP.serV-tRNA + 532 EF-Tu.GTP.thr1-tRNA + 38 EF-Tu.GTP.thr2-tRNA + 380 EF-Tu.GTP.thr3-tRNA + 114 EF-Tu.GTP.thrU-tRNA + 304 EF-Tu.GTP.trpT-tRNA + 608 EF-Tu.GTP.tyr1-tRNA + 1140 EF-Tu.GTP.val1-tRNA + 342 EF-Tu.GTP.val2-tRNA + 228 EF-Tu.GTP.val3-tRNA + 123880 mg2 + rib_ini_b1763_38 -> rib_70_elo1_b1763_38_cplx. tl_elo_b1763_38_rib1, no gene assigned.
- 24738 H2O + rib_70_elo1_b1763_38_cplx -> 24738 EF-G.GDP + 24738 EF-Tu.GDP + 1900 ala1_tRNA + 608 ala2_tRNA + 1596 arg1_tRNA + 342 argX_tRNA + 684 asn1_tRNA + 1520 asp1_tRNA + 456 cysT_tRNA + 38 fmet_tRNA + 874 gln1_tRNA + 380 gln2_tRNA + 1672 glu1_tRNA + 874 gly1_tRNA + 152 glyT_tRNA + 380 glyU_tRNA + 49476 H+ + 646 hisR_tRNA + 1254 ile1_tRNA + 114 ile2_tRNA + 1254 leu1_tRNA + 380 leu2_tRNA + 494 leuU_tRNA + 114 leuW_tRNA + 114 leuZ_tRNA + 1444 lys1_tRNA + 266 met1_tRNA + 123880 mg2 + 836 phe1_tRNA + 49476 Phosphate + 988 pro1_tRNA + 114 pro2_tRNA + 152 proL_tRNA + 266 proM_tRNA + rib_70_elo2_b1763_38_cplx + 190 ser1_tRNA + 114 ser2_tRNA + 152 ser3_tRNA + 76 serT_tRNA + 646 serV_tRNA + 532 thr1_tRNA + 38 thr2_tRNA + 380 thr3_tRNA + 114 thrU_tRNA + 304 trpT_tRNA + 608 tyr1_tRNA + 1140 val1_tRNA + 342 val2_tRNA + 228 val3_tRNA. tl_elo_b1763_38_rib2, no gene assigned.
- 3460 EF-G.GTP + 300 EF-Tu.GTP.ala1-tRNA + 80 EF-Tu.GTP.ala2-tRNA + 130 EF-Tu.GTP.arg1-tRNA + 20 EF-Tu.GTP.argX-tRNA + 120 EF-Tu.GTP.asn1-tRNA + 130 EF-Tu.GTP.asp1-tRNA + 70 EF-Tu.GTP.cysT-tRNA + 50 EF-Tu.GTP.gln1-tRNA + 30 EF-Tu.GTP.gln2-tRNA + 270 EF-Tu.GTP.glu1-tRNA + 320 EF-Tu.GTP.gly1-tRNA + 40 EF-Tu.GTP.glyT-tRNA + 40 EF-Tu.GTP.glyU-tRNA + 60 EF-Tu.GTP.hisR-tRNA + 250 EF-Tu.GTP.ile1-tRNA + 180 EF-Tu.GTP.leu1-tRNA + 70 EF-Tu.GTP.leu2-tRNA + 50 EF-Tu.GTP.leuU-tRNA + 160 EF-Tu.GTP.lys1-tRNA + 110 EF-Tu.GTP.met1-tRNA + 120 EF-Tu.GTP.phe1-tRNA + 120 EF-Tu.GTP.pro1-tRNA + 20 EF-Tu.GTP.pro2-tRNA + 10 EF-Tu.GTP.proL-tRNA + 40 EF-Tu.GTP.proM-tRNA + 40 EF-Tu.GTP.ser1-tRNA + 10 EF-Tu.GTP.ser2-tRNA + 10 EF-Tu.GTP.ser3-tRNA + 10 EF-Tu.GTP.serT-tRNA + 90 EF-Tu.GTP.serV-tRNA + 110 EF-Tu.GTP.thr1-tRNA + 30 EF-Tu.GTP.thr2-tRNA + 60 EF-Tu.GTP.thr3-tRNA + 10 EF-Tu.GTP.thrU-tRNA + 10 EF-Tu.GTP.trpT-tRNA + 60 EF-Tu.GTP.tyr1-tRNA + 130 EF-Tu.GTP.val1-tRNA + 30 EF-Tu.GTP.val2-tRNA + 70 EF-Tu.GTP.val3-tRNA + 17300 mg2 + rib_ini_b1764_10 -> rib_70_elo1_b1764_10_cplx. tl_elo_b1764_10_rib1, no gene assigned.
- 3450 H2O + rib_70_elo1_b1764_10_cplx -> 3450 EF-G.GDP + 3450 EF-Tu.GDP + 300 ala1_tRNA + 80 ala2_tRNA + 120 arg1_tRNA + 20 argX_tRNA + 120 asn1_tRNA + 130 asp1_tRNA + 70 cysT_tRNA + 10 fmet_tRNA + 50 gln1_tRNA + 30 gln2_tRNA + 270 glu1_tRNA + 320 gly1_tRNA + 40 glyT_tRNA + 40 glyU_tRNA + 6900 H+ + 60 hisR_tRNA + 250 ile1_tRNA + 180 leu1_tRNA + 70 leu2_tRNA + 50 leuU_tRNA + 160 lys1_tRNA + 110 met1_tRNA + 17300 mg2 + 120 phe1_tRNA + 6900 Phosphate + 120 pro1_tRNA + 20 pro2_tRNA + 10 proL_tRNA + 40 proM_tRNA + rib_70_elo2_b1764_10_cplx + 40 ser1_tRNA + 10 ser2_tRNA + 10 ser3_tRNA + 10 serT_tRNA + 90 serV_tRNA + 110 thr1_tRNA + 30 thr2_tRNA + 60 thr3_tRNA + 10 thrU_tRNA + 10 trpT_tRNA + 60 tyr1_tRNA + 130 val1_tRNA + 30 val2_tRNA + 70 val3_tRNA. tl_elo_b1764_10_rib2, no gene assigned.
- 346 EF-G.GTP + 30 EF-Tu.GTP.ala1-tRNA + 8 EF-Tu.GTP.ala2-tRNA + 13 EF-Tu.GTP.arg1-tRNA + 2 EF-Tu.GTP.argX-tRNA + 12 EF-Tu.GTP.asn1-tRNA + 13 EF-Tu.GTP.asp1-tRNA + 7 EF-Tu.GTP.cysT-tRNA + 5 EF-Tu.GTP.gln1-tRNA + 3 EF-Tu.GTP.gln2-tRNA + 27 EF-Tu.GTP.glu1-tRNA + 32 EF-Tu.GTP.gly1-tRNA + 4 EF-Tu.GTP.glyT-tRNA + 4 EF-Tu.GTP.glyU-tRNA + 6 EF-Tu.GTP.hisR-tRNA + 25 EF-Tu.GTP.ile1-tRNA + 18 EF-Tu.GTP.leu1-tRNA + 7 EF-Tu.GTP.leu2-tRNA + 5 EF-Tu.GTP.leuU-tRNA + 16 EF-Tu.GTP.lys1-tRNA + 11 EF-Tu.GTP.met1-tRNA + 12 EF-Tu.GTP.phe1-tRNA + 12 EF-Tu.GTP.pro1-tRNA + 2 EF-Tu.GTP.pro2-tRNA + EF-Tu.GTP.proL-tRNA + 4 EF-Tu.GTP.proM-tRNA + 4 EF-Tu.GTP.ser1-tRNA + EF-Tu.GTP.ser2-tRNA + EF-Tu.GTP.ser3-tRNA + EF-Tu.GTP.serT-tRNA + 9 EF-Tu.GTP.serV-tRNA + 11 EF-Tu.GTP.thr1-tRNA + 3 EF-Tu.GTP.thr2-tRNA + 6 EF-Tu.GTP.thr3-tRNA + EF-Tu.GTP.thrU-tRNA + EF-Tu.GTP.trpT-tRNA + 6 EF-Tu.GTP.tyr1-tRNA + 13 EF-Tu.GTP.val1-tRNA + 3 EF-Tu.GTP.val2-tRNA + 7 EF-Tu.GTP.val3-tRNA + 1730 mg2 + rib_ini_b1764_1 -> rib_70_elo1_b1764_1_cplx. tl_elo_b1764_1_rib1, no gene assigned.
- 345 H2O + rib_70_elo1_b1764_1_cplx -> 345 EF-G.GDP + 345 EF-Tu.GDP + 30 ala1_tRNA + 8 ala2_tRNA + 12 arg1_tRNA + 2 argX_tRNA + 12 asn1_tRNA + 13 asp1_tRNA + 7 cysT_tRNA + fmet_tRNA + 5 gln1_tRNA + 3 gln2_tRNA + 27 glu1_tRNA + 32 gly1_tRNA + 4 glyT_tRNA + 4 glyU_tRNA + 690 H+ + 6 hisR_tRNA + 25 ile1_tRNA + 18 leu1_tRNA + 7 leu2_tRNA + 5 leuU_tRNA + 16 lys1_tRNA + 11 met1_tRNA + 1730 mg2 + 12 phe1_tRNA + 690 Phosphate + 12 pro1_tRNA + 2 pro2_tRNA + proL_tRNA + 4 proM_tRNA + rib_70_elo2_b1764_1_cplx + 4 ser1_tRNA + ser2_tRNA + ser3_tRNA + serT_tRNA + 9 serV_tRNA + 11 thr1_tRNA + 3 thr2_tRNA + 6 thr3_tRNA + thrU_tRNA + trpT_tRNA + 6 tyr1_tRNA + 13 val1_tRNA + 3 val2_tRNA + 7 val3_tRNA. tl_elo_b1764_1_rib2, no gene assigned.
- 6920 EF-G.GTP + 600 EF-Tu.GTP.ala1-tRNA + 160 EF-Tu.GTP.ala2-tRNA + 260 EF-Tu.GTP.arg1-tRNA + 40 EF-Tu.GTP.argX-tRNA + 240 EF-Tu.GTP.asn1-tRNA + 260 EF-Tu.GTP.asp1-tRNA + 140 EF-Tu.GTP.cysT-tRNA + 100 EF-Tu.GTP.gln1-tRNA + 60 EF-Tu.GTP.gln2-tRNA + 540 EF-Tu.GTP.glu1-tRNA + 640 EF-Tu.GTP.gly1-tRNA + 80 EF-Tu.GTP.glyT-tRNA + 80 EF-Tu.GTP.glyU-tRNA + 120 EF-Tu.GTP.hisR-tRNA + 500 EF-Tu.GTP.ile1-tRNA + 360 EF-Tu.GTP.leu1-tRNA + 140 EF-Tu.GTP.leu2-tRNA + 100 EF-Tu.GTP.leuU-tRNA + 320 EF-Tu.GTP.lys1-tRNA + 220 EF-Tu.GTP.met1-tRNA + 240 EF-Tu.GTP.phe1-tRNA + 240 EF-Tu.GTP.pro1-tRNA + 40 EF-Tu.GTP.pro2-tRNA + 20 EF-Tu.GTP.proL-tRNA + 80 EF-Tu.GTP.proM-tRNA + 80 EF-Tu.GTP.ser1-tRNA + 20 EF-Tu.GTP.ser2-tRNA + 20 EF-Tu.GTP.ser3-tRNA + 20 EF-Tu.GTP.serT-tRNA + 180 EF-Tu.GTP.serV-tRNA + 220 EF-Tu.GTP.thr1-tRNA + 60 EF-Tu.GTP.thr2-tRNA + 120 EF-Tu.GTP.thr3-tRNA + 20 EF-Tu.GTP.thrU-tRNA + 20 EF-Tu.GTP.trpT-tRNA + 120 EF-Tu.GTP.tyr1-tRNA + 260 EF-Tu.GTP.val1-tRNA + 60 EF-Tu.GTP.val2-tRNA + 140 EF-Tu.GTP.val3-tRNA + 34600 mg2 + rib_ini_b1764_20 -> rib_70_elo1_b1764_20_cplx. tl_elo_b1764_20_rib1, no gene assigned.
- 6900 H2O + rib_70_elo1_b1764_20_cplx -> 6900 EF-G.GDP + 6900 EF-Tu.GDP + 600 ala1_tRNA + 160 ala2_tRNA + 240 arg1_tRNA + 40 argX_tRNA + 240 asn1_tRNA + 260 asp1_tRNA + 140 cysT_tRNA + 20 fmet_tRNA + 100 gln1_tRNA + 60 gln2_tRNA + 540 glu1_tRNA + 640 gly1_tRNA + 80 glyT_tRNA + 80 glyU_tRNA + 13800 H+ + 120 hisR_tRNA + 500 ile1_tRNA + 360 leu1_tRNA + 140 leu2_tRNA + 100 leuU_tRNA + 320 lys1_tRNA + 220 met1_tRNA + 34600 mg2 + 240 phe1_tRNA + 13800 Phosphate + 240 pro1_tRNA + 40 pro2_tRNA + 20 proL_tRNA + 80 proM_tRNA + rib_70_elo2_b1764_20_cplx + 80 ser1_tRNA + 20 ser2_tRNA + 20 ser3_tRNA + 20 serT_tRNA + 180 serV_tRNA + 220 thr1_tRNA + 60 thr2_tRNA + 120 thr3_tRNA + 20 thrU_tRNA + 20 trpT_tRNA + 120 tyr1_tRNA + 260 val1_tRNA + 60 val2_tRNA + 140 val3_tRNA. tl_elo_b1764_20_rib2, no gene assigned.
- 1820 EF-G.GTP + 180 EF-Tu.GTP.ala1-tRNA + 60 EF-Tu.GTP.ala2-tRNA + 130 EF-Tu.GTP.arg1-tRNA + 50 EF-Tu.GTP.asn1-tRNA + 70 EF-Tu.GTP.asp1-tRNA + 30 EF-Tu.GTP.cysT-tRNA + 50 EF-Tu.GTP.gln1-tRNA + 40 EF-Tu.GTP.gln2-tRNA + 140 EF-Tu.GTP.glu1-tRNA + 90 EF-Tu.GTP.gly1-tRNA + 10 EF-Tu.GTP.glyT-tRNA + 40 EF-Tu.GTP.glyU-tRNA + 30 EF-Tu.GTP.hisR-tRNA + 100 EF-Tu.GTP.ile1-tRNA + 40 EF-Tu.GTP.leu1-tRNA + 20 EF-Tu.GTP.leu2-tRNA + 40 EF-Tu.GTP.leuU-tRNA + 10 EF-Tu.GTP.leuW-tRNA + 10 EF-Tu.GTP.leuZ-tRNA + 70 EF-Tu.GTP.lys1-tRNA + 60 EF-Tu.GTP.met1-tRNA + 90 EF-Tu.GTP.phe1-tRNA + 100 EF-Tu.GTP.pro1-tRNA + 10 EF-Tu.GTP.proL-tRNA + 10 EF-Tu.GTP.proM-tRNA + 20 EF-Tu.GTP.ser1-tRNA + 20 EF-Tu.GTP.ser2-tRNA + 10 EF-Tu.GTP.ser3-tRNA + 50 EF-Tu.GTP.serV-tRNA + 20 EF-Tu.GTP.thr2-tRNA + 50 EF-Tu.GTP.thr3-tRNA + 30 EF-Tu.GTP.trpT-tRNA + 20 EF-Tu.GTP.tyr1-tRNA + 70 EF-Tu.GTP.val1-tRNA + 40 EF-Tu.GTP.val2-tRNA + 10 EF-Tu.GTP.val3-tRNA + 9100 mg2 + rib_ini_b1765_10 -> rib_70_elo1_b1765_10_cplx. tl_elo_b1765_10_rib1, no gene assigned.
- 1810 H2O + rib_70_elo1_b1765_10_cplx -> 1810 EF-G.GDP + 1810 EF-Tu.GDP + 180 ala1_tRNA + 60 ala2_tRNA + 130 arg1_tRNA + 50 asn1_tRNA + 70 asp1_tRNA + 30 cysT_tRNA + 10 fmet_tRNA + 50 gln1_tRNA + 40 gln2_tRNA + 140 glu1_tRNA + 90 gly1_tRNA + 10 glyT_tRNA + 40 glyU_tRNA + 3620 H+ + 30 hisR_tRNA + 100 ile1_tRNA + 40 leu1_tRNA + 20 leu2_tRNA + 40 leuU_tRNA + 10 leuW_tRNA + 10 leuZ_tRNA + 70 lys1_tRNA + 60 met1_tRNA + 9100 mg2 + 80 phe1_tRNA + 3620 Phosphate + 100 pro1_tRNA + 10 proL_tRNA + 10 proM_tRNA + rib_70_elo2_b1765_10_cplx + 20 ser1_tRNA + 20 ser2_tRNA + 10 ser3_tRNA + 50 serV_tRNA + 20 thr2_tRNA + 50 thr3_tRNA + 30 trpT_tRNA + 20 tyr1_tRNA + 70 val1_tRNA + 40 val2_tRNA + 10 val3_tRNA. tl_elo_b1765_10_rib2, no gene assigned.
- 182 EF-G.GTP + 18 EF-Tu.GTP.ala1-tRNA + 6 EF-Tu.GTP.ala2-tRNA + 13 EF-Tu.GTP.arg1-tRNA + 5 EF-Tu.GTP.asn1-tRNA + 7 EF-Tu.GTP.asp1-tRNA + 3 EF-Tu.GTP.cysT-tRNA + 5 EF-Tu.GTP.gln1-tRNA + 4 EF-Tu.GTP.gln2-tRNA + 14 EF-Tu.GTP.glu1-tRNA + 9 EF-Tu.GTP.gly1-tRNA + EF-Tu.GTP.glyT-tRNA + 4 EF-Tu.GTP.glyU-tRNA + 3 EF-Tu.GTP.hisR-tRNA + 10 EF-Tu.GTP.ile1-tRNA + 4 EF-Tu.GTP.leu1-tRNA + 2 EF-Tu.GTP.leu2-tRNA + 4 EF-Tu.GTP.leuU-tRNA + EF-Tu.GTP.leuW-tRNA + EF-Tu.GTP.leuZ-tRNA + 7 EF-Tu.GTP.lys1-tRNA + 6 EF-Tu.GTP.met1-tRNA + 9 EF-Tu.GTP.phe1-tRNA + 10 EF-Tu.GTP.pro1-tRNA + EF-Tu.GTP.proL-tRNA + EF-Tu.GTP.proM-tRNA + 2 EF-Tu.GTP.ser1-tRNA + 2 EF-Tu.GTP.ser2-tRNA + EF-Tu.GTP.ser3-tRNA + 5 EF-Tu.GTP.serV-tRNA + 2 EF-Tu.GTP.thr2-tRNA + 5 EF-Tu.GTP.thr3-tRNA + 3 EF-Tu.GTP.trpT-tRNA + 2 EF-Tu.GTP.tyr1-tRNA + 7 EF-Tu.GTP.val1-tRNA + 4 EF-Tu.GTP.val2-tRNA + EF-Tu.GTP.val3-tRNA + 910 mg2 + rib_ini_b1765_1 -> rib_70_elo1_b1765_1_cplx. tl_elo_b1765_1_rib1, no gene assigned.
- 181 H2O + rib_70_elo1_b1765_1_cplx -> 181 EF-G.GDP + 181 EF-Tu.GDP + 18 ala1_tRNA + 6 ala2_tRNA + 13 arg1_tRNA + 5 asn1_tRNA + 7 asp1_tRNA + 3 cysT_tRNA + fmet_tRNA + 5 gln1_tRNA + 4 gln2_tRNA + 14 glu1_tRNA + 9 gly1_tRNA + glyT_tRNA + 4 glyU_tRNA + 362 H+ + 3 hisR_tRNA + 10 ile1_tRNA + 4 leu1_tRNA + 2 leu2_tRNA + 4 leuU_tRNA + leuW_tRNA + leuZ_tRNA + 7 lys1_tRNA + 6 met1_tRNA + 910 mg2 + 8 phe1_tRNA + 362 Phosphate + 10 pro1_tRNA + proL_tRNA + proM_tRNA + rib_70_elo2_b1765_1_cplx + 2 ser1_tRNA + 2 ser2_tRNA + ser3_tRNA + 5 serV_tRNA + 2 thr2_tRNA + 5 thr3_tRNA + 3 trpT_tRNA + 2 tyr1_tRNA + 7 val1_tRNA + 4 val2_tRNA + val3_tRNA. tl_elo_b1765_1_rib2, no gene assigned.
- 910 EF-G.GTP + 90 EF-Tu.GTP.ala1-tRNA + 30 EF-Tu.GTP.ala2-tRNA + 65 EF-Tu.GTP.arg1-tRNA + 25 EF-Tu.GTP.asn1-tRNA + 35 EF-Tu.GTP.asp1-tRNA + 15 EF-Tu.GTP.cysT-tRNA + 25 EF-Tu.GTP.gln1-tRNA + 20 EF-Tu.GTP.gln2-tRNA + 70 EF-Tu.GTP.glu1-tRNA + 45 EF-Tu.GTP.gly1-tRNA + 5 EF-Tu.GTP.glyT-tRNA + 20 EF-Tu.GTP.glyU-tRNA + 15 EF-Tu.GTP.hisR-tRNA + 50 EF-Tu.GTP.ile1-tRNA + 20 EF-Tu.GTP.leu1-tRNA + 10 EF-Tu.GTP.leu2-tRNA + 20 EF-Tu.GTP.leuU-tRNA + 5 EF-Tu.GTP.leuW-tRNA + 5 EF-Tu.GTP.leuZ-tRNA + 35 EF-Tu.GTP.lys1-tRNA + 30 EF-Tu.GTP.met1-tRNA + 45 EF-Tu.GTP.phe1-tRNA + 50 EF-Tu.GTP.pro1-tRNA + 5 EF-Tu.GTP.proL-tRNA + 5 EF-Tu.GTP.proM-tRNA + 10 EF-Tu.GTP.ser1-tRNA + 10 EF-Tu.GTP.ser2-tRNA + 5 EF-Tu.GTP.ser3-tRNA + 25 EF-Tu.GTP.serV-tRNA + 10 EF-Tu.GTP.thr2-tRNA + 25 EF-Tu.GTP.thr3-tRNA + 15 EF-Tu.GTP.trpT-tRNA + 10 EF-Tu.GTP.tyr1-tRNA + 35 EF-Tu.GTP.val1-tRNA + 20 EF-Tu.GTP.val2-tRNA + 5 EF-Tu.GTP.val3-tRNA + 4550 mg2 + rib_ini_b1765_5 -> rib_70_elo1_b1765_5_cplx. tl_elo_b1765_5_rib1, no gene assigned.
- 905 H2O + rib_70_elo1_b1765_5_cplx -> 905 EF-G.GDP + 905 EF-Tu.GDP + 90 ala1_tRNA + 30 ala2_tRNA + 65 arg1_tRNA + 25 asn1_tRNA + 35 asp1_tRNA + 15 cysT_tRNA + 5 fmet_tRNA + 25 gln1_tRNA + 20 gln2_tRNA + 70 glu1_tRNA + 45 gly1_tRNA + 5 glyT_tRNA + 20 glyU_tRNA + 1810 H+ + 15 hisR_tRNA + 50 ile1_tRNA + 20 leu1_tRNA + 10 leu2_tRNA + 20 leuU_tRNA + 5 leuW_tRNA + 5 leuZ_tRNA + 35 lys1_tRNA + 30 met1_tRNA + 4550 mg2 + 40 phe1_tRNA + 1810 Phosphate + 50 pro1_tRNA + 5 proL_tRNA + 5 proM_tRNA + rib_70_elo2_b1765_5_cplx + 10 ser1_tRNA + 10 ser2_tRNA + 5 ser3_tRNA + 25 serV_tRNA + 10 thr2_tRNA + 25 thr3_tRNA + 15 trpT_tRNA + 10 tyr1_tRNA + 35 val1_tRNA + 20 val2_tRNA + 5 val3_tRNA. tl_elo_b1765_5_rib2, no gene assigned.
- 6403 EF-G.GTP + 285 EF-Tu.GTP.ala1-tRNA + 266 EF-Tu.GTP.ala2-tRNA + 285 EF-Tu.GTP.arg1-tRNA + 323 EF-Tu.GTP.asn1-tRNA + 342 EF-Tu.GTP.asp1-tRNA + 19 EF-Tu.GTP.cysT-tRNA + 95 EF-Tu.GTP.gln1-tRNA + 209 EF-Tu.GTP.gln2-tRNA + 342 EF-Tu.GTP.glu1-tRNA + 418 EF-Tu.GTP.gly1-tRNA + 19 EF-Tu.GTP.glyT-tRNA + 95 EF-Tu.GTP.glyU-tRNA + 228 EF-Tu.GTP.hisR-tRNA + 399 EF-Tu.GTP.ile1-tRNA + 19 EF-Tu.GTP.ile2-tRNA + 342 EF-Tu.GTP.leu1-tRNA + 76 EF-Tu.GTP.leu2-tRNA + 114 EF-Tu.GTP.leuU-tRNA + 38 EF-Tu.GTP.leuW-tRNA + 76 EF-Tu.GTP.leuZ-tRNA + 190 EF-Tu.GTP.lys1-tRNA + 209 EF-Tu.GTP.met1-tRNA + 190 EF-Tu.GTP.phe1-tRNA + 228 EF-Tu.GTP.pro1-tRNA + 19 EF-Tu.GTP.pro2-tRNA + 19 EF-Tu.GTP.proL-tRNA + 152 EF-Tu.GTP.proM-tRNA + 57 EF-Tu.GTP.ser1-tRNA + 95 EF-Tu.GTP.ser2-tRNA + 19 EF-Tu.GTP.ser3-tRNA + 76 EF-Tu.GTP.serT-tRNA + 57 EF-Tu.GTP.serV-tRNA + 171 EF-Tu.GTP.thr1-tRNA + 57 EF-Tu.GTP.thr2-tRNA + 171 EF-Tu.GTP.thr3-tRNA + 38 EF-Tu.GTP.thrU-tRNA + 19 EF-Tu.GTP.trpT-tRNA + 266 EF-Tu.GTP.tyr1-tRNA + 247 EF-Tu.GTP.val1-tRNA + 76 EF-Tu.GTP.val2-tRNA + 57 EF-Tu.GTP.val3-tRNA + 32015 mg2 + rib_ini_b1767_19 -> rib_70_elo1_b1767_19_cplx. tl_elo_b1767_19_rib1, no gene assigned.
- 6384 H2O + rib_70_elo1_b1767_19_cplx -> 6384 EF-G.GDP + 6384 EF-Tu.GDP + 285 ala1_tRNA + 266 ala2_tRNA + 285 arg1_tRNA + 323 asn1_tRNA + 323 asp1_tRNA + 19 cysT_tRNA + 19 fmet_tRNA + 95 gln1_tRNA + 209 gln2_tRNA + 342 glu1_tRNA + 418 gly1_tRNA + 19 glyT_tRNA + 95 glyU_tRNA + 12768 H+ + 228 hisR_tRNA + 399 ile1_tRNA + 19 ile2_tRNA + 342 leu1_tRNA + 76 leu2_tRNA + 114 leuU_tRNA + 38 leuW_tRNA + 76 leuZ_tRNA + 190 lys1_tRNA + 209 met1_tRNA + 32015 mg2 + 190 phe1_tRNA + 12768 Phosphate + 228 pro1_tRNA + 19 pro2_tRNA + 19 proL_tRNA + 152 proM_tRNA + rib_70_elo2_b1767_19_cplx + 57 ser1_tRNA + 95 ser2_tRNA + 19 ser3_tRNA + 76 serT_tRNA + 57 serV_tRNA + 171 thr1_tRNA + 57 thr2_tRNA + 171 thr3_tRNA + 38 thrU_tRNA + 19 trpT_tRNA + 266 tyr1_tRNA + 247 val1_tRNA + 76 val2_tRNA + 57 val3_tRNA. tl_elo_b1767_19_rib2, no gene assigned.
- 337 EF-G.GTP + 15 EF-Tu.GTP.ala1-tRNA + 14 EF-Tu.GTP.ala2-tRNA + 15 EF-Tu.GTP.arg1-tRNA + 17 EF-Tu.GTP.asn1-tRNA + 18 EF-Tu.GTP.asp1-tRNA + EF-Tu.GTP.cysT-tRNA + 5 EF-Tu.GTP.gln1-tRNA + 11 EF-Tu.GTP.gln2-tRNA + 18 EF-Tu.GTP.glu1-tRNA + 22 EF-Tu.GTP.gly1-tRNA + EF-Tu.GTP.glyT-tRNA + 5 EF-Tu.GTP.glyU-tRNA + 12 EF-Tu.GTP.hisR-tRNA + 21 EF-Tu.GTP.ile1-tRNA + EF-Tu.GTP.ile2-tRNA + 18 EF-Tu.GTP.leu1-tRNA + 4 EF-Tu.GTP.leu2-tRNA + 6 EF-Tu.GTP.leuU-tRNA + 2 EF-Tu.GTP.leuW-tRNA + 4 EF-Tu.GTP.leuZ-tRNA + 10 EF-Tu.GTP.lys1-tRNA + 11 EF-Tu.GTP.met1-tRNA + 10 EF-Tu.GTP.phe1-tRNA + 12 EF-Tu.GTP.pro1-tRNA + EF-Tu.GTP.pro2-tRNA + EF-Tu.GTP.proL-tRNA + 8 EF-Tu.GTP.proM-tRNA + 3 EF-Tu.GTP.ser1-tRNA + 5 EF-Tu.GTP.ser2-tRNA + EF-Tu.GTP.ser3-tRNA + 4 EF-Tu.GTP.serT-tRNA + 3 EF-Tu.GTP.serV-tRNA + 9 EF-Tu.GTP.thr1-tRNA + 3 EF-Tu.GTP.thr2-tRNA + 9 EF-Tu.GTP.thr3-tRNA + 2 EF-Tu.GTP.thrU-tRNA + EF-Tu.GTP.trpT-tRNA + 14 EF-Tu.GTP.tyr1-tRNA + 13 EF-Tu.GTP.val1-tRNA + 4 EF-Tu.GTP.val2-tRNA + 3 EF-Tu.GTP.val3-tRNA + 1685 mg2 + rib_ini_b1767_1 -> rib_70_elo1_b1767_1_cplx. tl_elo_b1767_1_rib1, no gene assigned.
- 336 H2O + rib_70_elo1_b1767_1_cplx -> 336 EF-G.GDP + 336 EF-Tu.GDP + 15 ala1_tRNA + 14 ala2_tRNA + 15 arg1_tRNA + 17 asn1_tRNA + 17 asp1_tRNA + cysT_tRNA + fmet_tRNA + 5 gln1_tRNA + 11 gln2_tRNA + 18 glu1_tRNA + 22 gly1_tRNA + glyT_tRNA + 5 glyU_tRNA + 672 H+ + 12 hisR_tRNA + 21 ile1_tRNA + ile2_tRNA + 18 leu1_tRNA + 4 leu2_tRNA + 6 leuU_tRNA + 2 leuW_tRNA + 4 leuZ_tRNA + 10 lys1_tRNA + 11 met1_tRNA + 1685 mg2 + 10 phe1_tRNA + 672 Phosphate + 12 pro1_tRNA + pro2_tRNA + proL_tRNA + 8 proM_tRNA + rib_70_elo2_b1767_1_cplx + 3 ser1_tRNA + 5 ser2_tRNA + ser3_tRNA + 4 serT_tRNA + 3 serV_tRNA + 9 thr1_tRNA + 3 thr2_tRNA + 9 thr3_tRNA + 2 thrU_tRNA + trpT_tRNA + 14 tyr1_tRNA + 13 val1_tRNA + 4 val2_tRNA + 3 val3_tRNA. tl_elo_b1767_1_rib2, no gene assigned.
- 3033 EF-G.GTP + 135 EF-Tu.GTP.ala1-tRNA + 126 EF-Tu.GTP.ala2-tRNA + 135 EF-Tu.GTP.arg1-tRNA + 153 EF-Tu.GTP.asn1-tRNA + 162 EF-Tu.GTP.asp1-tRNA + 9 EF-Tu.GTP.cysT-tRNA + 45 EF-Tu.GTP.gln1-tRNA + 99 EF-Tu.GTP.gln2-tRNA + 162 EF-Tu.GTP.glu1-tRNA + 198 EF-Tu.GTP.gly1-tRNA + 9 EF-Tu.GTP.glyT-tRNA + 45 EF-Tu.GTP.glyU-tRNA + 108 EF-Tu.GTP.hisR-tRNA + 189 EF-Tu.GTP.ile1-tRNA + 9 EF-Tu.GTP.ile2-tRNA + 162 EF-Tu.GTP.leu1-tRNA + 36 EF-Tu.GTP.leu2-tRNA + 54 EF-Tu.GTP.leuU-tRNA + 18 EF-Tu.GTP.leuW-tRNA + 36 EF-Tu.GTP.leuZ-tRNA + 90 EF-Tu.GTP.lys1-tRNA + 99 EF-Tu.GTP.met1-tRNA + 90 EF-Tu.GTP.phe1-tRNA + 108 EF-Tu.GTP.pro1-tRNA + 9 EF-Tu.GTP.pro2-tRNA + 9 EF-Tu.GTP.proL-tRNA + 72 EF-Tu.GTP.proM-tRNA + 27 EF-Tu.GTP.ser1-tRNA + 45 EF-Tu.GTP.ser2-tRNA + 9 EF-Tu.GTP.ser3-tRNA + 36 EF-Tu.GTP.serT-tRNA + 27 EF-Tu.GTP.serV-tRNA + 81 EF-Tu.GTP.thr1-tRNA + 27 EF-Tu.GTP.thr2-tRNA + 81 EF-Tu.GTP.thr3-tRNA + 18 EF-Tu.GTP.thrU-tRNA + 9 EF-Tu.GTP.trpT-tRNA + 126 EF-Tu.GTP.tyr1-tRNA + 117 EF-Tu.GTP.val1-tRNA + 36 EF-Tu.GTP.val2-tRNA + 27 EF-Tu.GTP.val3-tRNA + 15165 mg2 + rib_ini_b1767_9 -> rib_70_elo1_b1767_9_cplx. tl_elo_b1767_9_rib1, no gene assigned.
- 3024 H2O + rib_70_elo1_b1767_9_cplx -> 3024 EF-G.GDP + 3024 EF-Tu.GDP + 135 ala1_tRNA + 126 ala2_tRNA + 135 arg1_tRNA + 153 asn1_tRNA + 153 asp1_tRNA + 9 cysT_tRNA + 9 fmet_tRNA + 45 gln1_tRNA + 99 gln2_tRNA + 162 glu1_tRNA + 198 gly1_tRNA + 9 glyT_tRNA + 45 glyU_tRNA + 6048 H+ + 108 hisR_tRNA + 189 ile1_tRNA + 9 ile2_tRNA + 162 leu1_tRNA + 36 leu2_tRNA + 54 leuU_tRNA + 18 leuW_tRNA + 36 leuZ_tRNA + 90 lys1_tRNA + 99 met1_tRNA + 15165 mg2 + 90 phe1_tRNA + 6048 Phosphate + 108 pro1_tRNA + 9 pro2_tRNA + 9 proL_tRNA + 72 proM_tRNA + rib_70_elo2_b1767_9_cplx + 27 ser1_tRNA + 45 ser2_tRNA + 9 ser3_tRNA + 36 serT_tRNA + 27 serV_tRNA + 81 thr1_tRNA + 27 thr2_tRNA + 81 thr3_tRNA + 18 thrU_tRNA + 9 trpT_tRNA + 126 tyr1_tRNA + 117 val1_tRNA + 36 val2_tRNA + 27 val3_tRNA. tl_elo_b1767_9_rib2, no gene assigned.